Organism: Homo sapiens
Category: Metabolite Pathway / Metabolic

Reactions
1. NADH + Dihydroxyacetone phosphate + Hydrogen Ion => NAD + Glycerol 3-phosphate; catalyst: Glycerol-3-phosphate dehydrogenase [NAD(+)], cytoplasmic (GPD1)
2. Eicosanoyl-CoA + Glycerol 3-phosphate => Coenzyme A + LPA(20:0/0:0); catalyst: Glycerol-3-phosphate acyltransferase 1, mitochondrial (GPAM)
3. LPA(20:0/0:0) + Isooctadecanoyl-CoA => Coenzyme A + PA(20:0/i-18:0); catalyst: 1-acyl-sn-glycerol-3-phosphate acyltransferase alpha (AGPAT1)
4. PA(20:0/i-18:0) + Water => Phosphate + DG(20:0/i-18:0/0:0); catalyst: Phosphatidate phosphatase LPIN1 (LPIN1)
5. Isoeicosanoyl-CoA + DG(20:0/i-18:0/0:0) => Coenzyme A + TG(20:0/i-18:0/i-20:0); catalyst: Diacylglycerol O-acyltransferase 1 (DGAT1)

Linked pathways
Glycolysis via Dihydroxyacetone phosphate

Proteins
Glycerol-3-phosphate acyltransferase 1, mitochondrial (GPAM, Q9HCL2); Glycerol-3-phosphate dehydrogenase [NAD(+)], cytoplasmic (GPD1, P21695); 1-acyl-sn-glycerol-3-phosphate acyltransferase alpha (AGPAT1, Q99943); Diacylglycerol O-acyltransferase 1 (DGAT1, O75907); Phosphatidate phosphatase LPIN1 (LPIN1, Q14693)

Metabolites
Coenzyme A; DG(20:0/i-18:0/0:0); Dihydroxyacetone phosphate; Eicosanoyl-CoA; Glycerol 3-phosphate; Hydrogen Ion; Isoeicosanoyl-CoA; Isooctadecanoyl-CoA; LPA(20:0/0:0); NAD; NADH; PA(20:0/i-18:0); Phosphate; TG(20:0/i-18:0/i-20:0); Water

Description
A triglyceride (TG, triacylglycerol, TAG, or triacylglyceride) is an ester derived from glycerol and three fatty acids. Triglycerides are the main constituents of body fat in humans and other animals, as well as vegetable fat. They are also present in the blood to enable the bidirectional transference of adipose fat and blood glucose from the liver, and are a major component of human skin oils. (Wikipedia) De novo biosynthesis of triglycerides is also known as the phosphatidic acid pathway, and it is mainly associated with the liver and adipose tissue. All membrane-localized enzymes are coloured dark green in the image. First, dihydroxyacetone phosphate (or glycerone phosphate) from glycolysis is used by the cytosolic enzyme glycerol-3-phosphate dehydrogenase [NAD(+)] to synthesize sn-glycerol 3-phosphate. Second, the mitochondrial outer membrane enzyme glycerol-3-phosphate acyltransferase esterifies an acyl-group to the sn-1 position of sn-glycerol 3-phosphate to form 1-acyl-sn-glycerol 3-phosphate (lysophosphatidic acid or LPA). The next three steps are localized to the endoplasmic reticulum membrane. The enzyme 1-acyl-sn-glycerol-3-phosphate acyltransferase converts LPA into phosphatidic acid (1,2-diacyl-sn-glycerol 3-phosphate) by esterifying an acyl-group to the sn-2 position of the glycerol backbone. Next, magnesium-dependent phosphatidate phosphatase catalyzes the conversion of phosphatidic acid into diacylglycerol. Last, the enzyme diacylglycerol O-acyltransferase synthesizes triacylglycerol from diacylglycerol and a fatty acyl-CoA.

References
PMID 18238778, PMID 21873652, PMID 16214399, PMID 8944226, PMID 24549054, PMID 7772607, PMID 14702039, PMID 17974005

Pathway: De Novo Triacylglycerol Biosynthesis TG(20:0/i-18:0/i-20:0) (SMP0034269, PW035171)